One subsystem of Bacteroides_40 (cgj-tang/MAMBO_MCMC_run), a genome-scale metabolic model of an organism or community that the file does not name: 6 reactions and 4 genes.
The model file names no subsystems; reactions are grouped by the subsystem or pathway that their identifiers have in BiGG, VMH, KEGG or MetaCyc, so a group may be only a fragment of its pathway.

1. 5-amino-6-(5-phosphoribitylamino)uracil:NADP+ 1'-oxidoreductase, EC 1.1.1.193
   NADP + 5-Amino-6--5-phosphoribitylaminouracil ⇌ NADPH + H+ + 5-Amino-6--5-phosphoribosylaminouracil  (cytosol_0)
   Genes: kb|g.1650.peg.1555

2. ATP:riboflavin 5'-phosphotransferase, EC 2.7.1.26
   ATP + Riboflavin ⇌ ADP + FMN  (cytosol_0)
   Genes: (kb|g.1650.peg.3002) and (kb|g.1650.peg.3002)

3. ATP:FMN adenylyltransferase, EC 2.7.7.2
   ATP + FMN → PPi + FAD  (cytosol_0)
   Genes: (kb|g.1650.peg.3002) and (kb|g.1650.peg.3002)

4. GTP 7,8-8,9-dihydrolase (pyrophosphate-forming), EC 3.5.4.25
   3 H2O + GTP → PPi + Formate + H+ + 2,5-Diamino-6-(5'-phosphoribosylamino)-4-pyrimidineone  (cytosol_0)
   Genes: kb|g.1650.peg.1637

5. 2,5-Diamino-6-hydroxy-4-(5-phosphoribosylamino)-pyrimidine, EC 3.5.4.26
   H2O + H+ + 2,5-Diamino-6-(5'-phosphoribosylamino)-4-pyrimidineone → NH3 + 5-Amino-6--5-phosphoribosylaminouracil  (cytosol_0)
   Genes: (kb|g.1650.peg.1555) and (kb|g.1650.peg.1555)

6. 3,4-Dihydroxy-2-butanone 4-phosphate synthase, EC 4.1.99.12
   D-Ribulose5-phosphate → Formate + H+ + 3-4-dihydroxy-2-butanone4-phosphate  (cytosol_0)
   Genes: (kb|g.1650.peg.1637) and (kb|g.1650.peg.350)

Subsystem: Riboflavin metabolism